Carbon fixation pathways in prokaryotes - Pseudomonas aeruginosa PA1R
KEGG pathway paer00720
Organism: Pseudomonas aeruginosa PA1R (Prokaryotes > Bacteria > other Gammaproteobacteria > Pseudomonas)
Genes are placed on KEGG's reference pathway by orthology. The organism may not use every step.
Class: Metabolism > Energy metabolism

Phosphate acetyltransferase-acetate kinase pathway, acetyl-CoA => acetate (module M00579, complete in this genome)
1. Acetyl-CoA <=> Acetyl phosphate. Acetyl-CoA + Orthophosphate <=> CoA + Acetyl phosphate (R00230, EC 2.3.1.8). Catalysed by phosphate acetyltransferase: PA1R_gp4357.
2. Acetyl phosphate <=> Acetate. ATP + Acetate <=> ADP + Acetyl phosphate (R00315, EC 2.7.2.1). Catalysed by acetate kinase: PA1R_gp4358.

Reductive citrate cycle (Arnon-Buchanan cycle) (module M00173, partly present)
1. Acetyl-CoA => Pyruvate. Reaction R01196 or R10866. No gene is listed for this step.
2. Pyruvate => Phosphoenolpyruvate. ATP + Pyruvate + H2O <=> AMP + Phosphoenolpyruvate + Orthophosphate (R00199, EC 2.7.9.2). Catalysed by pyruvate, water dikinase: PA1R_gp5347, PA1R_gp5387.
3. Phosphoenolpyruvate => Oxaloacetate. Orthophosphate + Oxaloacetate <=> H2O + Phosphoenolpyruvate + CO2 (R00345, EC 4.1.1.31). Catalysed by phosphoenolpyruvate carboxylase: PA1R_gp1544.
4. Oxaloacetate => (S)-Malate. Reaction R00342. No gene is listed for this step.
5. (S)-Malate <=> Fumarate. (S)-Malate <=> Fumarate + H2O (R01082, EC 4.2.1.2). Catalysed by fumarate hydratase, class I: PA1R_gp2232; fumarate hydratase, class II: PA1R_gp2370, PA1R_gp4376.
6. Fumarate <=> Succinate. Quinone + Succinate <=> Hydroquinone + Fumarate (R02164, EC 1.3.5.1). Catalysed by succinate dehydrogenase flavoprotein subunit: PA1R_gp5164; succinate dehydrogenase iron-sulfur subunit: PA1R_gp5165; succinate dehydrogenase cytochrome b subunit: PA1R_gp5162; succinate dehydrogenase membrane anchor subunit: PA1R_gp5163.
7. Succinate => Succinyl-CoA. ATP + Succinate + CoA <=> ADP + Orthophosphate + Succinyl-CoA (R00405, EC 6.2.1.5). Catalysed by succinyl-CoA synthetase alpha subunit: PA1R_gp5170; succinyl-CoA synthetase beta subunit: PA1R_gp5169.
8. Succinyl-CoA => 2-Oxoglutarate. Reaction R01197. No gene is listed for this step.
9. 2-Oxoglutarate => Isocitrate. Isocitrate + NADP+ <=> 2-Oxoglutarate + CO2 + NADPH + H+ (R00267, EC 1.1.1.42). Catalysed by isocitrate dehydrogenase: PA1R_gp0424, PA1R_gp0425.
10. Isocitrate => cis-Aconitate. Isocitrate <=> cis-Aconitate + H2O (R01900, EC 4.2.1.3). Catalysed by aconitate hydratase 2 / 2-methylisocitrate dehydratase: PA1R_gp5404; aconitate hydratase A / 2-methylisocitrate dehydratase: PA1R_gp5143.
11. cis-Aconitate => Citrate. Citrate <=> cis-Aconitate + H2O (R01325, EC 4.2.1.3). Catalysed by aconitate hydratase 2 / 2-methylisocitrate dehydratase: PA1R_gp5404; aconitate hydratase A / 2-methylisocitrate dehydratase: PA1R_gp5143.
12. Citrate => (3S)-Citryl-CoA. Reaction R01322. No gene is listed for this step.
13. (3S)-Citryl-CoA => Oxaloacetate + Acetyl-CoA. Reaction R00354. No gene is listed for this step.

Further reactions
  Acetyl-CoA => Malonyl-CoA. ATP + Acetyl-CoA + HCO3- <=> ADP + Orthophosphate + Malonyl-CoA (R00742, EC 6.4.1.2). Catalysed by acetyl-CoA carboxylase, biotin carboxylase subunit: PA1R_gp2770, PA1R_gp4004; acetyl-CoA carboxylase carboxyl transferase subunit alpha: PA1R_gp1456; acetyl-CoA carboxylase carboxyl transferase subunit beta: PA1R_gp0951; acetyl-CoA carboxylase biotin carboxyl carrier protein: PA1R_gp2769, PA1R_gp4003.
  Acetoacetyl-CoA => Acetyl-CoA. 2 Acetyl-CoA <=> CoA + Acetoacetyl-CoA (R00238, EC 2.3.1.9). Catalysed by acetyl-CoA C-acetyltransferase: PA1R_gp0348, PA1R_gp1816, PA1R_gp2702, PA1R_gp5314.
  10-Formyltetrahydrofolate => 5,10-Methenyltetrahydrofolate. 5,10-Methenyltetrahydrofolate + H2O <=> 10-Formyltetrahydrofolate + H+ (R01655, EC 3.5.4.9). Catalysed by methylenetetrahydrofolate dehydrogenase (NADP+) / methenyltetrahydrofolate cyclohydrolase: PA1R_gp5414.
  5,10-Methenyltetrahydrofolate => 5,10-Methylenetetrahydrofolate. 5,10-Methylenetetrahydrofolate + NADP+ <=> 5,10-Methenyltetrahydrofolate + NADPH (R01220, EC 1.5.1.5). Catalysed by methylenetetrahydrofolate dehydrogenase (NADP+) / methenyltetrahydrofolate cyclohydrolase: PA1R_gp5414.
  5,10-Methylenetetrahydrofolate => 5-Methyltetrahydrofolate. 5-Methyltetrahydrofolate + NAD+ <=> 5,10-Methylenetetrahydrofolate + NADH + H+ (R07168, EC 1.5.1.54). Catalysed by methylenetetrahydrofolate reductase (NADH): PA1R_gp3941.
  Acetate => Acetyl-CoA. ATP + Acetate + CoA <=> AMP + Diphosphate + Acetyl-CoA (R00235, EC 6.2.1.1). Catalysed by acetyl-CoA synthetase: PA1R_gp0350, PA1R_gp2649, PA1R_gp4410.

Other genes on the map
  PA1R_gp3370: Pyruvate carboxyl transferase subunit
  PA1R_gp3369: Pyruvate carboxyl transferase subunit

Modules complete in this genome
  Phosphate acetyltransferase-acetate kinase pathway, acetyl-CoA => acetate (M00579)
